# Peroxisome - Escherichia coli O18:K1:H7 UTI89 (UPEC)
KEGG pathway eci04146
Organism: Escherichia coli O18:K1:H7 UTI89 (UPEC) (Prokaryotes > Bacteria > Enterobacteria > Escherichia)
Derived from the reference map by orthology, which does not show that the pathway is active here.
Class: Cellular Processes > Transport and catabolism

Genes:
* fadD (UTI89_C1999): long chain fatty acid CoA-ligase [K01897; EC 6.2.1.3]
* nudC (UTI89_C3823): NADH pyrophosphatase [K03426; EC 3.6.1.22]
* icdA (UTI89_C1266): NADP Isocitrate dehydrogenase [K00031; EC 1.1.1.42]
* katE (UTI89_C1925): catalase HPII [K03781; EC 1.11.1.6]
* sodC (UTI89_C1837): superoxide dismutase [Cu-Zn] precursor [K04565; EC 1.15.1.1]
* sodB (UTI89_C1847): superoxide dismutase, iron [K04564; EC 1.15.1.1]
* sodA (UTI89_C4491): Mn superoxide dismutase [K04564; EC 1.15.1.1]
